Geraniol degradation in Novosphingobium aromaticivorans (strain DSM 12444)
Subsystem of Path2Models BMID000000140503, a genome-scale metabolic model of Novosphingobium aromaticivorans (strain DSM 12444). It holds 4 reactions and 7 genes.
The model assigns no subsystems; reactions are grouped by the KEGG pathway of their KEGG reaction, so a group may be only a fragment of its pathway. Arrows are two-way because the pipeline did not curate directions.

1. 3-methylcrotonyl-CoA:acetyl-CoA C-acyltransferase (MNXR17834_i), EC 2.3.1.16
   CoA + 5-methyl-3-oxo-4-hexenoyl-CoA <-> acetyl-CoA(4-) + 3-methylbut-2-enoyl-CoA  (intracellular)
   Genes: Saro_0867

2. 7-methyl-3-oxo-6-octenoyl-CoA:acetyl-CoA C-acyltransferase (MNXR60653_i), EC 2.3.1.-, 2.3.1.16
   CoA + 7-methyl-3-oxooct-6-enoyl-CoA OK <-> acetyl-CoA(4-) + 5-methylhex-4-enoyl-CoA  (intracellular)
   Genes: Saro_0867

3. 3-hydroxy-5-methylhex-4-enoyl-CoA hydro-lyase (MNXR17832_i), EC 4.2.1.-, 4.2.1.17
   H2O + (2E)-5-methylhexa-2,4-dienoyl-CoA <-> 3-hydroxy-5-methylhex-4-enoyl-CoA  (intracellular)
   Genes: Saro_0859 or Saro_1283 or Saro_1417 or Saro_3753 or Saro_3755

4. 3-hydroxy-3-(4-methylpent-3-en-1-yl)glutaryl-CoA acetate-lyase (7-methyl-3-oxooct-6-enoyl-CoA-forming) (MNXR56735_i), EC 4.1.3.26, 4.1.3.4
   4 H(+) + acetate + 7-methyl-3-oxooct-6-enoyl-CoA OK <-> 4 H(+) + 3-hydroxy-3-(4-methylpent-3-en-1-yl)glutaryl-CoA(5-)  (intracellular)
   Genes: Saro_0177

Genes: Saro_0867, Saro_0859, Saro_1283, Saro_1417, Saro_3753, Saro_3755, Saro_0177